mycolic acid synthesis|Fatty Acid Biosynthesis FASII in an organism or community that the file does not name
Subsystem of TBepi3256Balanced (celawson87/reverseEcology), a genome-scale metabolic model of an organism or community that the file does not name. It holds 52 reactions and 17 genes.

- H+ + NADPH + 10-methyl-3-oxo-undecanoyl-ACP ⇌ NADP + 10-methyl-3-hydroxy-undecanoyl-ACP in the cytoplasm. 10-methyl-3-oxo-undecanoyl-ACP:NADP+ oxidoreductase (EC 1.1.1.0), encoded by kb|g.236059.CDS.420 or kb|g.236059.CDS.1172 or kb|g.236059.CDS.1381 or kb|g.236059.CDS.1507 or kb|g.236059.CDS.733 or kb|g.236059.CDS.1303 or kb|g.236059.CDS.1384 or kb|g.236059.CDS.68 or kb|g.236059.CDS.475 or kb|g.236059.CDS.2 or kb|g.236059.CDS.265 or kb|g.236059.CDS.953 or kb|g.236059.CDS.3 or kb|g.236059.CDS.63 or kb|g.236059.CDS.293 or kb|g.236059.CDS.1343.
- H+ + NADH + 10-methyl-trans-undec-2-enoyl-ACP → NAD + 10-methyl-undecanoyl-ACP in the cytoplasm. 10-methyl-trans-undec-2-enoyl-ACP:NAD+ oxidoreductase (A-specific) (EC 1.3.1.0), encoded by kb|g.236059.CDS.630.
- NAD + hexadecanoyl-acp → H+ + NADH + (2E)-Hexadecenoyl-[acp] in the cytoplasm. Hexadecanoyl-[acyl-carrier protein]:malonyl-CoA (EC 1.3.1.9, 2.3.1.86), encoded by kb|g.236059.CDS.630.
- H+ + NADPH + 10-methyl-3-oxo-dodecanoyl-ACP ⇌ NADP + 10-methyl-3-hydroxy-dodecanoyl-ACP in the cytoplasm. 10-methyl-3-oxo-dodecanoyl-ACP:NADP+ oxidoreductase (EC 1.1.1.0), encoded by kb|g.236059.CDS.420 or kb|g.236059.CDS.1172 or kb|g.236059.CDS.1381 or kb|g.236059.CDS.1507 or kb|g.236059.CDS.733 or kb|g.236059.CDS.1303 or kb|g.236059.CDS.1384 or kb|g.236059.CDS.68 or kb|g.236059.CDS.475 or kb|g.236059.CDS.2 or kb|g.236059.CDS.265 or kb|g.236059.CDS.953 or kb|g.236059.CDS.3 or kb|g.236059.CDS.63 or kb|g.236059.CDS.293 or kb|g.236059.CDS.1343.
- NADP + (R)-3-Hydroxyoctanoyl-[acyl-carrier protein] ⇌ H+ + NADPH + 3-oxooctanoyl-acp in the cytoplasm. (3R)-3-Hydroxyoctanoyl-[acyl-carrier-protein]:NADP+ oxidoreductase (EC 1.1.1.100, 2.3.1.85, 2.3.1.86), encoded by kb|g.236059.CDS.420 or kb|g.236059.CDS.1172 or kb|g.236059.CDS.1381 or kb|g.236059.CDS.1507 or kb|g.236059.CDS.733 or kb|g.236059.CDS.1303 or kb|g.236059.CDS.1384 or kb|g.236059.CDS.68 or kb|g.236059.CDS.475 or kb|g.236059.CDS.2 or kb|g.236059.CDS.265 or kb|g.236059.CDS.953 or kb|g.236059.CDS.3 or kb|g.236059.CDS.63 or kb|g.236059.CDS.293 or kb|g.236059.CDS.1343.
- H+ + NADPH + 12-methyl-3-oxo-tetra-decanoyl-ACP ⇌ NADP + 12-methyl-3-hydroxy-tetra-decanoyl-ACP in the cytoplasm. 12-methyl-3-oxo-tetra-decanoyl-ACP:NADP+ oxidoreductase (EC 1.1.1.0), encoded by kb|g.236059.CDS.420 or kb|g.236059.CDS.1172 or kb|g.236059.CDS.1381 or kb|g.236059.CDS.1507 or kb|g.236059.CDS.733 or kb|g.236059.CDS.1303 or kb|g.236059.CDS.1384 or kb|g.236059.CDS.68 or kb|g.236059.CDS.475 or kb|g.236059.CDS.2 or kb|g.236059.CDS.265 or kb|g.236059.CDS.953 or kb|g.236059.CDS.3 or kb|g.236059.CDS.63 or kb|g.236059.CDS.293 or kb|g.236059.CDS.1343.
- NADP + HMA ⇌ H+ + NADPH + 3-oxotetradecanoyl-acp in the cytoplasm. (3R)-3-Hydroxytetradecanoyl-[acyl-carrier-protein]:NADP+ (EC 1.1.1.100, 2.3.1.85, 2.3.1.86), encoded by kb|g.236059.CDS.420 or kb|g.236059.CDS.1172 or kb|g.236059.CDS.1381 or kb|g.236059.CDS.1507 or kb|g.236059.CDS.733 or kb|g.236059.CDS.1303 or kb|g.236059.CDS.1384 or kb|g.236059.CDS.68 or kb|g.236059.CDS.475 or kb|g.236059.CDS.2 or kb|g.236059.CDS.265 or kb|g.236059.CDS.953 or kb|g.236059.CDS.3 or kb|g.236059.CDS.63 or kb|g.236059.CDS.293 or kb|g.236059.CDS.1343.
- H+ + NADH + 12-methyl-trans-tetra-dec-2-enoyl-ACP → NAD + 12-methyl-tetra-decanoyl-ACP in the cytoplasm. 12-methyl-trans-tetra-dec-2-enoyl-ACP:NAD+ oxidoreductase (A-specific) (EC 1.3.1.0), encoded by kb|g.236059.CDS.630.
- NAD + Dodecanoyl-ACP → H+ + NADH + (2E)-Dodecenoyl-[acp] in the cytoplasm. Dodecanoyl-[acyl-carrier protein]:malonyl-CoA (EC 1.3.1.9, 2.3.1.86), encoded by kb|g.236059.CDS.630.
- H+ + NADH + trans-Octodec-2-enoyl-ACP → NAD + Octodecanoyl-ACP in the cytoplasm. trans-Octodec-2-enoyl-ACP:NAD+ oxidoreductase (A-specific) (EC 1.3.1.0), encoded by kb|g.236059.CDS.630.
- NAD + Butyryl-ACP → H+ + NADH + But-2-enoyl-[acyl-carrier protein] in the cytoplasm. Butyryl-[acyl-carrier protein]:malonyl-CoA (EC 1.3.1.9, 2.3.1.86), encoded by kb|g.236059.CDS.630.
- NADP + D-3-Hydroxyhexanoyl-[acp] ⇌ H+ + NADPH + 3-Oxohexanoyl-[acp] in the cytoplasm. (3R)-3-Hydroxyhexanoyl-[acyl-carrier-protein]:NADP+ oxidoreductase (EC 1.1.1.100, 2.3.1.85, 2.3.1.86), encoded by kb|g.236059.CDS.420 or kb|g.236059.CDS.1172 or kb|g.236059.CDS.1381 or kb|g.236059.CDS.1507 or kb|g.236059.CDS.733 or kb|g.236059.CDS.1303 or kb|g.236059.CDS.1384 or kb|g.236059.CDS.68 or kb|g.236059.CDS.475 or kb|g.236059.CDS.2 or kb|g.236059.CDS.265 or kb|g.236059.CDS.953 or kb|g.236059.CDS.3 or kb|g.236059.CDS.63 or kb|g.236059.CDS.293 or kb|g.236059.CDS.1343.
- H+ + NADPH + 5-methyl-3-oxo-hexanoyl-ACP ⇌ NADP + 5-methyl-3-hydroxy-hexanoyl-ACP in the cytoplasm. 5-methyl-3-oxo-hexanoyl-ACP:NADP+ oxidoreductase (EC 1.1.1.0), encoded by kb|g.236059.CDS.420 or kb|g.236059.CDS.1172 or kb|g.236059.CDS.1381 or kb|g.236059.CDS.1507 or kb|g.236059.CDS.733 or kb|g.236059.CDS.1303 or kb|g.236059.CDS.1384 or kb|g.236059.CDS.68 or kb|g.236059.CDS.475 or kb|g.236059.CDS.2 or kb|g.236059.CDS.265 or kb|g.236059.CDS.953 or kb|g.236059.CDS.3 or kb|g.236059.CDS.63 or kb|g.236059.CDS.293 or kb|g.236059.CDS.1343.
- H+ + NADH + 13-methyl-trans-tetra-dec-2-enoyl-ACP → NAD + 13-methyl-tetra-decanoyl-ACP in the cytoplasm. 13-methyl-trans-tetra-dec-2-enoyl-ACP:NAD+ oxidoreductase (A-specific) (EC 1.3.1.0), encoded by kb|g.236059.CDS.630.
- H+ + NADH + 6-methyl-trans-oct-2-enoyl-ACP → NAD + 6-methyl-octanoyl-ACP in the cytoplasm. 6-methyl-trans-oct-2-enoyl-ACP:NAD+ oxidoreductase (A-specific) (EC 1.3.1.0), encoded by kb|g.236059.CDS.630.
- H+ + NADH + 10-methyl-trans-dodec-2-enoyl-ACP → NAD + 10-methyl-dodecanoyl-ACP in the cytoplasm. 10-methyl-trans-dodec-2-enoyl-ACP:NAD+ oxidoreductase (A-specific) (EC 1.3.1.0), encoded by kb|g.236059.CDS.630.
- H+ + NADPH + 11-methyl-3-oxo-dodecanoyl-ACP ⇌ NADP + 11-methyl-3-hydroxy-dodecanoyl-ACP in the cytoplasm. 11-methyl-3-oxo-dodecanoyl-ACP:NADP+ oxidoreductase (EC 1.1.1.0), encoded by kb|g.236059.CDS.420 or kb|g.236059.CDS.1172 or kb|g.236059.CDS.1381 or kb|g.236059.CDS.1507 or kb|g.236059.CDS.733 or kb|g.236059.CDS.1303 or kb|g.236059.CDS.1384 or kb|g.236059.CDS.68 or kb|g.236059.CDS.475 or kb|g.236059.CDS.2 or kb|g.236059.CDS.265 or kb|g.236059.CDS.953 or kb|g.236059.CDS.3 or kb|g.236059.CDS.63 or kb|g.236059.CDS.293 or kb|g.236059.CDS.1343.
- NADP + D-3-Hydroxydodecanoyl-[acp] ⇌ H+ + NADPH + 3-oxododecanoyl-acp in the cytoplasm. (3R)-3-Hydroxydodecanoyl-[acyl-carrier-protein]:NADP+ oxidoreductase (EC 1.1.1.100, 2.3.1.85, 2.3.1.86), encoded by kb|g.236059.CDS.420 or kb|g.236059.CDS.1172 or kb|g.236059.CDS.1381 or kb|g.236059.CDS.1507 or kb|g.236059.CDS.733 or kb|g.236059.CDS.1303 or kb|g.236059.CDS.1384 or kb|g.236059.CDS.68 or kb|g.236059.CDS.475 or kb|g.236059.CDS.2 or kb|g.236059.CDS.265 or kb|g.236059.CDS.953 or kb|g.236059.CDS.3 or kb|g.236059.CDS.63 or kb|g.236059.CDS.293 or kb|g.236059.CDS.1343.
- H+ + NADPH + 3-Oxooctodecanoyl-ACP ⇌ NADP + 3-Hydroxyoctodecanoyl-ACP in the cytoplasm. 3-Hydroxyoctodecanoyl-ACP:NADP+ oxidoreductase (EC 1.1.1.0), encoded by kb|g.236059.CDS.420 or kb|g.236059.CDS.1172 or kb|g.236059.CDS.1381 or kb|g.236059.CDS.1507 or kb|g.236059.CDS.733 or kb|g.236059.CDS.1303 or kb|g.236059.CDS.1384 or kb|g.236059.CDS.68 or kb|g.236059.CDS.475 or kb|g.236059.CDS.2 or kb|g.236059.CDS.265 or kb|g.236059.CDS.953 or kb|g.236059.CDS.3 or kb|g.236059.CDS.63 or kb|g.236059.CDS.293 or kb|g.236059.CDS.1343.
- H+ + NADPH + 8-methyl-3-oxo-decanoyl-ACP ⇌ NADP + 8-methyl-3-hydroxy-decanoyl-ACP in the cytoplasm. 8-methyl-3-oxo-decanoyl-ACP:NADP+ oxidoreductase (EC 1.1.1.0), encoded by kb|g.236059.CDS.420 or kb|g.236059.CDS.1172 or kb|g.236059.CDS.1381 or kb|g.236059.CDS.1507 or kb|g.236059.CDS.733 or kb|g.236059.CDS.1303 or kb|g.236059.CDS.1384 or kb|g.236059.CDS.68 or kb|g.236059.CDS.475 or kb|g.236059.CDS.2 or kb|g.236059.CDS.265 or kb|g.236059.CDS.953 or kb|g.236059.CDS.3 or kb|g.236059.CDS.63 or kb|g.236059.CDS.293 or kb|g.236059.CDS.1343.
- H+ + NADPH + 8-methyl-3-oxo-nonanoyl-ACP ⇌ NADP + 8-methyl-3-hydroxy-nonanoyl-ACP in the cytoplasm. 8-methyl-3-oxo-nonanoyl-ACP:NADP+ oxidoreductase (EC 1.1.1.0), encoded by kb|g.236059.CDS.420 or kb|g.236059.CDS.1172 or kb|g.236059.CDS.1381 or kb|g.236059.CDS.1507 or kb|g.236059.CDS.733 or kb|g.236059.CDS.1303 or kb|g.236059.CDS.1384 or kb|g.236059.CDS.68 or kb|g.236059.CDS.475 or kb|g.236059.CDS.2 or kb|g.236059.CDS.265 or kb|g.236059.CDS.953 or kb|g.236059.CDS.3 or kb|g.236059.CDS.63 or kb|g.236059.CDS.293 or kb|g.236059.CDS.1343.
- H+ + NADPH + 9-methyl-3-oxo-decanoyl-ACP ⇌ NADP + 9-methyl-3-hydroxy-decanoyl-ACP in the cytoplasm. 9-methyl-3-oxo-decanoyl-ACP:NADP+ oxidoreductase (EC 1.1.1.0), encoded by kb|g.236059.CDS.420 or kb|g.236059.CDS.1172 or kb|g.236059.CDS.1381 or kb|g.236059.CDS.1507 or kb|g.236059.CDS.733 or kb|g.236059.CDS.1303 or kb|g.236059.CDS.1384 or kb|g.236059.CDS.68 or kb|g.236059.CDS.475 or kb|g.236059.CDS.2 or kb|g.236059.CDS.265 or kb|g.236059.CDS.953 or kb|g.236059.CDS.3 or kb|g.236059.CDS.63 or kb|g.236059.CDS.293 or kb|g.236059.CDS.1343.
- H+ + NADH + 7-methyl-trans-oct-2-enoyl-ACP → NAD + 7-methyl-octanoyl-ACP in the cytoplasm. 7-methyl-trans-oct-2-enoyl-ACP:NAD+ oxidoreductase (A-specific) (EC 1.3.1.0), encoded by kb|g.236059.CDS.630.
- H+ + NADH + 15-methyl-trans-hexa-dec-2-enoyl-ACP → NAD + 15-methyl-hexa-decanoyl-ACP in the cytoplasm. 15-methyl-trans-hexa-dec-2-enoyl-ACP:NAD+ oxidoreductase (A-specific) (EC 1.3.1.0), encoded by kb|g.236059.CDS.630.
- H+ + NADH + 4-methyl-trans-hex-2-enoyl-ACP → NAD + 4-methyl-hexanoyl-ACP in the cytoplasm. 4-methyl-trans-hex-2-enoyl-ACP:NAD+ oxidoreductase (A-specific) (EC 1.3.1.0), encoded by kb|g.236059.CDS.630.
- NADP + R-3-hydroxypalmitoyl-acyl-carrierprotein- ⇌ H+ + NADPH + 3-oxohexadecanoyl-acp in the cytoplasm. (3R)-3-Hydroxypalmitoyl-[acyl-carrier-protein]:NADP+ oxidoreductase (EC 1.1.1.100, 2.3.1.85, 2.3.1.86), encoded by kb|g.236059.CDS.420 or kb|g.236059.CDS.1172 or kb|g.236059.CDS.1381 or kb|g.236059.CDS.1507 or kb|g.236059.CDS.733 or kb|g.236059.CDS.1303 or kb|g.236059.CDS.1384 or kb|g.236059.CDS.68 or kb|g.236059.CDS.475 or kb|g.236059.CDS.2 or kb|g.236059.CDS.265 or kb|g.236059.CDS.953 or kb|g.236059.CDS.3 or kb|g.236059.CDS.63 or kb|g.236059.CDS.293 or kb|g.236059.CDS.1343.
- NAD + Octanoyl-ACP → H+ + NADH + (2E)-Octenoyl-[acp] in the cytoplasm. Octanoyl-[acyl-carrier protein]:malonyl-CoA (EC 1.3.1.9, 2.3.1.86), encoded by kb|g.236059.CDS.630.
- H+ + NADH + 12-methyl-trans-tridec-2-enoyl-ACP → NAD + 12-methyl-tridecanoyl-ACP in the cytoplasm. 12-methyl-trans-tridec-2-enoyl-ACP:NAD+ oxidoreductase (A-specific) (EC 1.3.1.0), encoded by kb|g.236059.CDS.630.
- NAD + Myristoyl-ACP → H+ + NADH + (2E)-Tetradecenoyl-[acp] in the cytoplasm. Tetradecanoyl-[acyl-carrier protein]:malonyl-CoA (EC 1.3.1.9, 2.3.1.86), encoded by kb|g.236059.CDS.630.
- H+ + NADH + 9-methyl-trans-dec-2-enoyl-ACP → NAD + 9-methyl-decanoyl-ACP in the cytoplasm. 9-methyl-trans-dec-2-enoyl-ACP:NAD+ oxidoreductase (A-specific) (EC 1.3.1.0), encoded by kb|g.236059.CDS.630.
- H+ + NADPH + 12-methyl-3-oxo-tridecanoyl-ACP ⇌ NADP + 12-methyl-3-hydroxy-tridecanoyl-ACP in the cytoplasm. 12-methyl-3-oxo-tridecanoyl-ACP:NADP+ oxidoreductase (EC 1.1.1.0), encoded by kb|g.236059.CDS.420 or kb|g.236059.CDS.1172 or kb|g.236059.CDS.1381 or kb|g.236059.CDS.1507 or kb|g.236059.CDS.733 or kb|g.236059.CDS.1303 or kb|g.236059.CDS.1384 or kb|g.236059.CDS.68 or kb|g.236059.CDS.475 or kb|g.236059.CDS.2 or kb|g.236059.CDS.265 or kb|g.236059.CDS.953 or kb|g.236059.CDS.3 or kb|g.236059.CDS.63 or kb|g.236059.CDS.293 or kb|g.236059.CDS.1343.
- H+ + NADPH + 6-methyl-3-oxo-octanoyl-ACP ⇌ NADP + 6-methyl-3-hydroxy-octanoyl-ACP in the cytoplasm. 6-methyl-3-oxo-octanoyl-ACP:NADP+ oxidoreductase (EC 1.1.1.0), encoded by kb|g.236059.CDS.420 or kb|g.236059.CDS.1172 or kb|g.236059.CDS.1381 or kb|g.236059.CDS.1507 or kb|g.236059.CDS.733 or kb|g.236059.CDS.1303 or kb|g.236059.CDS.1384 or kb|g.236059.CDS.68 or kb|g.236059.CDS.475 or kb|g.236059.CDS.2 or kb|g.236059.CDS.265 or kb|g.236059.CDS.953 or kb|g.236059.CDS.3 or kb|g.236059.CDS.63 or kb|g.236059.CDS.293 or kb|g.236059.CDS.1343.
- H+ + NADPH + 14-methyl-3-oxo-pentadecanoyl-ACP ⇌ NADP + 14-methyl-3-hydroxy-pentadecanoyl-ACP in the cytoplasm. 14-methyl-3-oxo-pentadecanoyl-ACP:NADP+ oxidoreductase (EC 1.1.1.0), encoded by kb|g.236059.CDS.420 or kb|g.236059.CDS.1172 or kb|g.236059.CDS.1381 or kb|g.236059.CDS.1507 or kb|g.236059.CDS.733 or kb|g.236059.CDS.1303 or kb|g.236059.CDS.1384 or kb|g.236059.CDS.68 or kb|g.236059.CDS.475 or kb|g.236059.CDS.2 or kb|g.236059.CDS.265 or kb|g.236059.CDS.953 or kb|g.236059.CDS.3 or kb|g.236059.CDS.63 or kb|g.236059.CDS.293 or kb|g.236059.CDS.1343.
- H+ + NADH + 4-methyl-trans-pent-2-enoyl-ACP → NAD + 4-methyl-pentanoyl-ACP in the cytoplasm. 4-methyl-trans-pent-2-enoyl-ACP:NAD+ oxidoreductase (A-specific) (EC 1.3.1.0), encoded by kb|g.236059.CDS.630.
- H+ + NADH + 6-methyl-trans-hept-2-enoyl-ACP → NAD + 6-methyl-heptanoyl-ACP in the cytoplasm. 6-methyl-trans-hept-2-enoyl-ACP:NAD+ oxidoreductase (A-specific) (EC 1.3.1.0), encoded by kb|g.236059.CDS.630.
- H+ + NADH + 8-methyl-trans-dec-2-enoyl-ACP → NAD + 8-methyl-decanoyl-ACP in the cytoplasm. 8-methyl-trans-dec-2-enoyl-ACP:NAD+ oxidoreductase (A-specific) (EC 1.3.1.0), encoded by kb|g.236059.CDS.630.
- H+ + NADPH + 4-methyl-3-oxo-pentanoyl-ACP ⇌ NADP + 4-methyl-3-hydroxy-pentanoyl-ACP in the cytoplasm. 4-methyl-3-oxo-pentanoyl-ACP:NADP+ oxidoreductase (EC 1.1.1.0), encoded by kb|g.236059.CDS.420 or kb|g.236059.CDS.1172 or kb|g.236059.CDS.1381 or kb|g.236059.CDS.1507 or kb|g.236059.CDS.733 or kb|g.236059.CDS.1303 or kb|g.236059.CDS.1384 or kb|g.236059.CDS.68 or kb|g.236059.CDS.475 or kb|g.236059.CDS.2 or kb|g.236059.CDS.265 or kb|g.236059.CDS.953 or kb|g.236059.CDS.3 or kb|g.236059.CDS.63 or kb|g.236059.CDS.293 or kb|g.236059.CDS.1343.
- NAD + Hexanoyl-ACP → H+ + NADH + (2E)-Hexenoyl-[acp] in the cytoplasm. Hexanoyl-[acyl-carrier protein]:malonyl-CoA (EC 1.3.1.9, 2.3.1.86), encoded by kb|g.236059.CDS.630.
- H+ + NADH + 5-methyl-trans-hex-2-enoyl-ACP → NAD + 5-methyl-hexanoyl-ACP in the cytoplasm. 5-methyl-trans-hex-2-enoyl-ACP:NAD+ oxidoreductase (A-specific) (EC 1.3.1.0), encoded by kb|g.236059.CDS.630.
- NADP + (R)-3-Hydroxybutanoyl-[acyl-carrier protein] ⇌ H+ + NADPH + Acetoacetyl-ACP in the cytoplasm. (3R)-3-Hydroxybutanoyl-[acyl-carrier protein]:NADP+ oxidoreductase (EC 1.1.1.100, 2.3.1.85, 2.3.1.86), encoded by kb|g.236059.CDS.420 or kb|g.236059.CDS.1172 or kb|g.236059.CDS.1381 or kb|g.236059.CDS.1507 or kb|g.236059.CDS.733 or kb|g.236059.CDS.1303 or kb|g.236059.CDS.1384 or kb|g.236059.CDS.68 or kb|g.236059.CDS.475 or kb|g.236059.CDS.2 or kb|g.236059.CDS.265 or kb|g.236059.CDS.953 or kb|g.236059.CDS.3 or kb|g.236059.CDS.63 or kb|g.236059.CDS.293 or kb|g.236059.CDS.1343.
- H+ + NADPH + 13-methyl-3-oxo-tetra-decanoyl-ACP ⇌ NADP + 13-methyl-3-hydroxy-tetra-decanoyl-ACP in the cytoplasm. 13-methyl-3-oxo-tetra-decanoyl-ACP:NADP+ oxidoreductase (EC 1.1.1.0), encoded by kb|g.236059.CDS.420 or kb|g.236059.CDS.1172 or kb|g.236059.CDS.1381 or kb|g.236059.CDS.1507 or kb|g.236059.CDS.733 or kb|g.236059.CDS.1303 or kb|g.236059.CDS.1384 or kb|g.236059.CDS.68 or kb|g.236059.CDS.475 or kb|g.236059.CDS.2 or kb|g.236059.CDS.265 or kb|g.236059.CDS.953 or kb|g.236059.CDS.3 or kb|g.236059.CDS.63 or kb|g.236059.CDS.293 or kb|g.236059.CDS.1343.
- NADP + (R)-3-Hydroxydecanoyl-[acyl-carrier protein] ⇌ H+ + NADPH + 3-oxodecanoyl-acp in the cytoplasm. (3R)-3-Hydroxydecanoyl-[acyl-carrier-protein]:NADP+ oxidoreductase (EC 1.1.1.100, 2.3.1.85, 2.3.1.86), encoded by kb|g.236059.CDS.420 or kb|g.236059.CDS.1172 or kb|g.236059.CDS.1381 or kb|g.236059.CDS.1507 or kb|g.236059.CDS.733 or kb|g.236059.CDS.1303 or kb|g.236059.CDS.1384 or kb|g.236059.CDS.68 or kb|g.236059.CDS.475 or kb|g.236059.CDS.2 or kb|g.236059.CDS.265 or kb|g.236059.CDS.953 or kb|g.236059.CDS.3 or kb|g.236059.CDS.63 or kb|g.236059.CDS.293 or kb|g.236059.CDS.1343.
- H+ + NADH + 11-methyl-trans-dodec-2-enoyl-ACP → NAD + 11-methyl-dodecanoyl-ACP in the cytoplasm. 11-methyl-trans-dodec-2-enoyl-ACP:NAD+ oxidoreductase (A-specific) (EC 1.3.1.0), encoded by kb|g.236059.CDS.630.
- H+ + NADH + 8-methyl-trans-non-2-enoyl-ACP → NAD + 8-methyl-nonanoyl-ACP in the cytoplasm. 8-methyl-trans-non-2-enoyl-ACP:NAD+ oxidoreductase (A-specific) (EC 1.3.1.0), encoded by kb|g.236059.CDS.630.
- H+ + NADPH + 4-methyl-3-oxo-hexanoyl-ACP ⇌ NADP + 4-methyl-3-hydroxy-hexanoyl-ACP in the cytoplasm. 4-methyl-3-oxo-hexanoyl-ACP:NADP+ oxidoreductase (EC 1.1.1.0), encoded by kb|g.236059.CDS.420 or kb|g.236059.CDS.1172 or kb|g.236059.CDS.1381 or kb|g.236059.CDS.1507 or kb|g.236059.CDS.733 or kb|g.236059.CDS.1303 or kb|g.236059.CDS.1384 or kb|g.236059.CDS.68 or kb|g.236059.CDS.475 or kb|g.236059.CDS.2 or kb|g.236059.CDS.265 or kb|g.236059.CDS.953 or kb|g.236059.CDS.3 or kb|g.236059.CDS.63 or kb|g.236059.CDS.293 or kb|g.236059.CDS.1343.
- H+ + NADH + 14-methyl-trans-hexa-dec-2-enoyl-ACP → NAD + 14-methyl-hexa-decanoyl-ACP in the cytoplasm. 14-methyl-trans-hexa-dec-2-enoyl-ACP:NAD+ oxidoreductase (A-specific) (EC 1.3.1.0), encoded by kb|g.236059.CDS.630.
- H+ + NADPH + 6-methyl-3-oxo-heptanoyl-ACP ⇌ NADP + 6-methyl-3-hydroxy-heptanoyl-ACP in the cytoplasm. 6-methyl-3-oxo-heptanoyl-ACP:NADP+ oxidoreductase (EC 1.1.1.0), encoded by kb|g.236059.CDS.420 or kb|g.236059.CDS.1172 or kb|g.236059.CDS.1381 or kb|g.236059.CDS.1507 or kb|g.236059.CDS.733 or kb|g.236059.CDS.1303 or kb|g.236059.CDS.1384 or kb|g.236059.CDS.68 or kb|g.236059.CDS.475 or kb|g.236059.CDS.2 or kb|g.236059.CDS.265 or kb|g.236059.CDS.953 or kb|g.236059.CDS.3 or kb|g.236059.CDS.63 or kb|g.236059.CDS.293 or kb|g.236059.CDS.1343.
- H+ + NADPH + 15-methyl-3-oxo-hexa-decanoyl-ACP ⇌ NADP + 15-methyl-3-hydroxy-hexa-decanoyl-ACP in the cytoplasm. 15-methyl-3-oxo-hexa-decanoyl-ACP:NADP+ oxidoreductase (EC 1.1.1.0), encoded by kb|g.236059.CDS.420 or kb|g.236059.CDS.1172 or kb|g.236059.CDS.1381 or kb|g.236059.CDS.1507 or kb|g.236059.CDS.733 or kb|g.236059.CDS.1303 or kb|g.236059.CDS.1384 or kb|g.236059.CDS.68 or kb|g.236059.CDS.475 or kb|g.236059.CDS.2 or kb|g.236059.CDS.265 or kb|g.236059.CDS.953 or kb|g.236059.CDS.3 or kb|g.236059.CDS.63 or kb|g.236059.CDS.293 or kb|g.236059.CDS.1343.
- NAD + Decanoyl-ACP → H+ + NADH + (2E)-Decenoyl-[acp] in the cytoplasm. Decanoyl-[acyl-carrier protein]:malonyl-CoA (EC 1.3.1.9, 2.3.1.86), encoded by kb|g.236059.CDS.630.
- H+ + NADH + 14-methyl-trans-pentadec-2-enoyl-ACP → NAD + 14-methyl-pentadecanoyl-ACP in the cytoplasm. 14-methyl-trans-pentadec-2-enoyl-ACP:NAD+ oxidoreductase (A-specific) (EC 1.3.1.0), encoded by kb|g.236059.CDS.630.
- H+ + NADPH + 7-methyl-3-oxo-octanoyl-ACP ⇌ NADP + 7-methyl-3-hydroxy-octanoyl-ACP in the cytoplasm. 7-methyl-3-oxo-octanoyl-ACP:NADP+ oxidoreductase (EC 1.1.1.0), encoded by kb|g.236059.CDS.420 or kb|g.236059.CDS.1172 or kb|g.236059.CDS.1381 or kb|g.236059.CDS.1507 or kb|g.236059.CDS.733 or kb|g.236059.CDS.1303 or kb|g.236059.CDS.1384 or kb|g.236059.CDS.68 or kb|g.236059.CDS.475 or kb|g.236059.CDS.2 or kb|g.236059.CDS.265 or kb|g.236059.CDS.953 or kb|g.236059.CDS.3 or kb|g.236059.CDS.63 or kb|g.236059.CDS.293 or kb|g.236059.CDS.1343.
- H+ + NADPH + 14-methyl-3-oxo-hexa-decanoyl-ACP ⇌ NADP + 14-methyl-3-hydroxy-hexa-decanoyl-ACP in the cytoplasm. 14-methyl-3-oxo-hexa-decanoyl-ACP:NADP+ oxidoreductase (EC 1.1.1.0), encoded by kb|g.236059.CDS.420 or kb|g.236059.CDS.1172 or kb|g.236059.CDS.1381 or kb|g.236059.CDS.1507 or kb|g.236059.CDS.733 or kb|g.236059.CDS.1303 or kb|g.236059.CDS.1384 or kb|g.236059.CDS.68 or kb|g.236059.CDS.475 or kb|g.236059.CDS.2 or kb|g.236059.CDS.265 or kb|g.236059.CDS.953 or kb|g.236059.CDS.3 or kb|g.236059.CDS.63 or kb|g.236059.CDS.293 or kb|g.236059.CDS.1343.